One subsystem of The Consensus Genome-Scale Metabolic Model of Yeast (hongzhonglu/digital_cell_course), a genome-scale metabolic model of Saccharomyces cerevisiae S288C: 8 reactions and 52 genes.

- ADP [mitochondrion] + 3 H+ [cytoplasm] + phosphate [mitochondrion] -> ATP [mitochondrion] + 2 H+ [mitochondrion] + H2O [mitochondrion]. ATP synthase (EC 3.6.3.14), encoded by ATP8 [Q0080] and ATP6 [Q0085] and OLI1 [Q0130] and ATP1 [YBL099W] and ATP3 [YBR039W] and ATP16 [YDL004W] and ATP5 [YDR298C] and ATP17 [YDR377W] and ATP2 [YJR121W] and ATP7 [YKL016C] and ATP14 [YLR295C] and ATP18 [YML081C-A] and ATP4 [YPL078C] and ATP15 [YPL271W] and TIM11 [YDR322C-A] and ATP20 [YPR020W] and ATP19 [YOL077W-A]. PMID 6223276, 10576729. MetaNetX MNXR96136.
- diphosphate + H2O -> H+ + 2 phosphate in the cytoplasm. inorganic diphosphatase (EC 3.6.1.1), encoded by IPP1 [YBR011C]. PMID 8224193. KEGG R00004; MetaNetX MNXR100808.
- diphosphate + H2O -> H+ + 2 phosphate in the mitochondrion. inorganic diphosphatase (EC 3.6.1.1), encoded by PPA2 [YMR267W]. PMID 1648084. KEGG R00004; MetaNetX MNXR100808.
- H+ [cytoplasm] + NADH [cytoplasm] + ubiquinone-6 [mitochondrion] -> NAD [cytoplasm] + ubiquinol-6 [mitochondrion]. NADH dehydrogenase, cytosolic/mitochondrial (EC 1.6.5.9), encoded by NDE2 [YDL085W] or NDE1 [YMR145C]. PMID 9733747. MetaNetX MNXR101868.
- H+ + NADH + ubiquinone-6 -> NAD + ubiquinol-6 in the mitochondrion. NADH:ubiquinone oxidoreductase (EC 1.6.5.9), encoded by NDI1 [YML120C]. MetaNetX MNXR101869.
- ferrocytochrome c [mitochondrion] + 1.266 H+ [mitochondrion] + 0.25 oxygen [mitochondrion] -> ferricytochrome c [mitochondrion] + 0.633 H+ [cytoplasm] + 0.5 H2O [mitochondrion]. ferrocytochrome-c:oxygen oxidoreductase (EC 1.9.3.1), encoded by (COX1 [Q0045] and COX2 [Q0250] and COX3 [Q0275] and COX9 [YDL067C] and CYC7 [YEL039C] and COX4 [YGL187C] and COX13 [YGL191W] and COX6 [YHR051W] and COX5B [YIL111W] and COX12 [YLR038C] and COX8 [YLR395C] and COX7 [YMR256C]) or (COX1 [Q0045] and COX2 [Q0250] and COX3 [Q0275] and COX9 [YDL067C] and CYC7 [YEL039C] and COX4 [YGL187C] and COX13 [YGL191W] and COX6 [YHR051W] and COX12 [YLR038C] and COX8 [YLR395C] and COX7 [YMR256C] and COX5A [YNL052W]) or (COX1 [Q0045] and COX2 [Q0250] and COX3 [Q0275] and COX9 [YDL067C] and COX4 [YGL187C] and COX13 [YGL191W] and COX6 [YHR051W] and COX5B [YIL111W] and CYC1 [YJR048W] and COX12 [YLR038C] and COX8 [YLR395C] and COX7 [YMR256C]) or (COX1 [Q0045] and COX2 [Q0250] and COX3 [Q0275] and COX9 [YDL067C] and COX4 [YGL187C] and COX13 [YGL191W] and COX6 [YHR051W] and CYC1 [YJR048W] and COX12 [YLR038C] and COX8 [YLR395C] and COX7 [YMR256C] and COX5A [YNL052W]) or (COX1 [Q0045] and COX2 [Q0250] and COX3 [Q0275] and COX9 [YDL067C] and COX23 [YHR116W] and COX20 [YDR231C] and COX18 [YGR062C] and COX16 [YJL003W] and COX11 [YPL132W] and COX19 [YLL018C-A]). PMID 21964735. KEGG R00081; MetaNetX MNXR138955. MetaNetX ID curated (PR #220)
- 2 ferricytochrome c [mitochondrion] + 1.266 H+ [mitochondrion] + ubiquinol-6 [mitochondrion] -> 2 ferrocytochrome c [mitochondrion] + 2.532 H+ [cytoplasm] + ubiquinone-6 [mitochondrion]. ubiquinol:ferricytochrome c reductase (EC 1.10.2.2), encoded by (COB [Q0105] and COR1 [YBL045C] and QCR7 [YDR529C] and RIP1 [YEL024W] and CYC7 [YEL039C] and QCR6 [YFR033C] and QCR9 [YGR183C] and QCR10 [YHR001W-A] and QCR8 [YJL166W] and CYT1 [YOR065W] and QCR2 [YPR191W]) or (COB [Q0105] and COR1 [YBL045C] and QCR7 [YDR529C] and RIP1 [YEL024W] and QCR6 [YFR033C] and QCR9 [YGR183C] and QCR10 [YHR001W-A] and QCR8 [YJL166W] and CYC1 [YJR048W] and CYT1 [YOR065W] and QCR2 [YPR191W]).
- 2 ferricytochrome c [mitochondrion] + 2 thiosulfate [cytoplasm] <-> 2 ferrocytochrome c [mitochondrion] + tetrathionate [cytoplasm]. thiosulfate:ferricytochrome-c oxidoreductase (EC 1.8.2.2), no gene assigned. KEGG R00029; MetaNetX MNXR138952. added after the Biolog update (PR #149); R00029;tetrathionate_S Source | MetaNetX ID curated (PR #220) | KEGG ID curated (PR #220) | model.S(2597,3743) curated (PR #222) | model.S(2598,3743) curated (PR #222)

Genes: ATP8, ATP6, OLI1, ATP1, ATP3, ATP16, ATP5, ATP17, ATP2, ATP7, ATP14, ATP18, ATP4, ATP15, TIM11, ATP20, ATP19, COX1, COX2, COX3, COX9, CYC7, COX4, COX13, COX6, COX5B, COX12, COX8, COX7, COX5A, CYC1, COX23, COX20, COX18, COX16, COX11, COX19, COB, COR1, QCR7, RIP1, QCR6, QCR9, QCR10, QCR8, CYT1, QCR2, IPP1, PPA2, NDE2, NDE1, NDI1

Subsystem: Oxidative phosphorylation